One subsystem of AGORA2 Enterococcus faecium ATCC 8459, a genome-scale metabolic model of Enterococcus faecium ATCC 8459, version 2.01: 3 reactions and 5 genes.

reaction | equation | compartment | EC | gene rule | PMID
Biotin-amide amidohydrolase | Biotin amide + Water <-> Biotin + Ammonium | cytosol | - | I581_RS08965 | -
biotin-carboxyl-carrier-protein:carbon-dioxide ligase (ADP-forming) | Holocarboxylase (biotin covalent bound to Lys residue of apoC) + ATP + Bicarbonate -> ADP + Carboxybiotin-carboxyl-carrier protein + proton + hydrogenphosphate | cytosol | - | (unknown gene and I581_RS06315 and I581_RS13255 and I581_RS13265) or WP_002302886.1 | -
Biotinidase (Biotin) | Biocytin + Water -> Biotin + L-lysine | cytosol | 3.5.1.12 | I581_RS08965 | -

Genes: I581_RS08965, I581_RS06315, I581_RS13255, I581_RS13265, WP_002302886.1

Subsystem: Biotin metabolism